Lactobacillus plantarum strain ER (Tjmoutinho/Lactobacillus): Thiamine metabolism
Organism: Lactiplantibacillus plantarum
8 reactions and 7 genes.
The model file names no subsystems; reactions are grouped by the subsystem or pathway that their identifiers have in BiGG, VMH, KEGG or MetaCyc, so a group may be only a fragment of its pathway.

1. ATP:thiamine diphosphotransferase, EC 2.7.6.2
   ATP + Thiamin <-> AMP + TPP + H+  (cytosol)
   Genes: 1590_._199_._peg_._3365

2. ATP:thiamin-phosphate phosphotransferase, EC 2.7.4.16
   ATP + H+ + Thiamine phosphate <-> ADP + TPP  (cytosol)
   Genes: 1590_._199_._peg_._3265

3. Thiamin hydrolase, EC 3.5.99.2
   H2O + Thiamin -> H+ + Toxopyrimidine + 4-Methyl-5--2-hydroxyethyl-thiazole  (cytosol)
   Genes: 1590_._199_._peg_._498

4. ATP:4-amino-5-hydroxymethyl-2-methylpyrimidine 5-phosphotransferase, EC 2.7.1.49
   ATP + Toxopyrimidine <-> ADP + H+ + 4-Amino-5-phosphomethyl-2-methylpyrimidine  (cytosol)
   Genes: 1590_._199_._peg_._600

5. ATP:4-amino-2-methyl-5-phosphomethylpyrimidine phosphotransferase, EC 2.7.4.7
   ATP + H+ + 4-Amino-5-phosphomethyl-2-methylpyrimidine <-> ADP + 4-Amino-2-methyl-5-diphosphomethylpyrimidine  (cytosol)
   Genes: 1590_._199_._peg_._600

6. 2-methyl-4-amino-5-hydroxymethylpyrimidine-diphosphate:4-methyl-5-(2-phosphoethyl)-thiazole 2-methyl-4-aminopyridine-5-methenyltransferase, EC 2.5.1.3
   4-Methyl-5--2-phosphoethyl-thiazole + 4-Amino-2-methyl-5-diphosphomethylpyrimidine <-> PPi + Thiamine phosphate  (cytosol)
   Genes: 1590_._199_._peg_._599

7. ATP:4-methyl-5-(2-hydroxyethyl)-thiazole 2-phosphotransferase, EC 2.7.1.50
   ATP + 4-Methyl-5--2-hydroxyethyl-thiazole <-> ADP + H+ + 4-Methyl-5--2-phosphoethyl-thiazole  (cytosol)
   Genes: 1590_._199_._peg_._601

8. 1-Deoxy-D-xylulose-5-phosphate pyruvate-lyase (carboxylating), EC 2.2.1.7
   Pyruvate + H+ + Glyceraldehyde3-phosphate -> CO2 + 1-deoxy-D-xylulose5-phosphate  (cytosol)
   Genes: 1590_._199_._peg_._2848

Genes: 1590_._199_._peg_._599, 1590_._199_._peg_._600, 1590_._199_._peg_._3365, 1590_._199_._peg_._498, 1590_._199_._peg_._2848, 1590_._199_._peg_._601, 1590_._199_._peg_._3265